One subsystem of bin_219 (David-Lee86/min-com-choc), a genome-scale metabolic model of an organism or community that the file does not name: 7 reactions and 8 genes.

- L-threonine -> (2Z)-2-aminobut-2-enoate + H2O + H+ in the cytosol. RXN-15122, no gene assigned.
- (2Z)-2-aminobut-2-enoate -> 2-iminobutanoate in the cytosol. RXN-15121, no gene assigned.
- 2-iminobutanoate + H2O + H+ -> 2-oxobutanoate + ammonium in the cytosol. RXN-15123, no gene assigned.
- H+ + pyruvate + 2-oxobutanoate -> (S)-2-aceto-2-hydroxybutanoate + CO2 in the cytosol. 2-aceto-2-hydroxy-butyrate synthase, encoded by (bin_219_contig25_982_1440_-) or (bin_219_contig44_100_1614_+) or (bin_219_contig44_1684_2142_+) or (bin_219_contig25_1510_3303_-).
- H+ + (S)-2-aceto-2-hydroxybutanoate + NADPH -> (R)-2,3-dihydroxy-3-methylpentanoate + NADP+ in the cytosol. ketol-acid reductoisomerase (2-Acetolactate), encoded by (bin_219_contig44_2260_3162_+) or (bin_219_contig25_2_982_-).
- (R)-2,3-dihydroxy-3-methylpentanoate -> (3S)-3-methyl-2-oxopentanoate + H2O in the cytosol. 2,3-Dihydroxy-3-methylvalerate dehydratase, encoded by bin_219_contig12_60315_62171_+.
- L-glutamate + (3S)-3-methyl-2-oxopentanoate -> L-isoleucine + 2-oxoglutarate in the cytosol. L-Isoleucine:2-oxoglutarate aminotransferase, encoded by bin_219_contig24_6837_7664_+.

Genes: bin_219_contig12_60315_62171_+, bin_219_contig44_2260_3162_+, bin_219_contig25_2_982_-, bin_219_contig25_982_1440_-, bin_219_contig44_100_1614_+, bin_219_contig44_1684_2142_+, bin_219_contig25_1510_3303_-, bin_219_contig24_6837_7664_+

Subsystem: L-isoleucine biosynthesis I (from threonine)